Exchange and demand reactions in Zunongwangia profunda SM-A87
Subsystem of KBase model GCF_000023465.1, a genome-scale metabolic model of Zunongwangia profunda SM-A87. It holds 52 reactions.

Boundary reactions, extracellular space, leaves the system: CO2; Deoxyuridine; Succinate; Vitamin B12r; Fumarate; Deoxycytidine; ARSENOBETAINE; Glycine; Galactose; BET; Hg2+; Cytidine; Deoxyadenosine; Nicotinamide ribonucleotide; Adenosine; Deoxyinosine; Deoxyguanosine; Uridine; Xylose; Choline; Thymidine; Glycolaldehyde; 4-Hydroxy-benzylalcohol; Cd2+; Cbl; Inosine; Glycerol; L-Glutamate; PPi; Vitamin B12; Pb.
Boundary reactions, extracellular space, both ways: Fe2+; Co2+; Mg; Zn2+; Mn2+; Cl-; fe3; D-Glucose; NH3; Na+; Phosphate; Ca2+; K+; O2; H+; H2O; Cu2+; Sulfate.
Boundary reactions, cytosol, leaves the system: glycogen(n-1); S-Adenosyl-4-methylthio-2-oxobutanoate; Biomass.